One subsystem of output_orthofinder_from_HS (PaulineGHG/aucomana), a genome-scale metabolic model of an organism or community that the file does not name: 4 reactions and 4 genes.

reaction | equation | compartment | EC | gene rule | PMID
glucokinase | D-glucopyranose + ATP -> D-glucopyranose 6-phosphate + ADP + H+ | cytosol | - | EC042_2607 | -
glucose-6-phosphate isomerase | D-glucopyranose 6-phosphate <-> β-D-fructofuranose 6-phosphate | cytosol | - | EC042_4395 | -
glutamine-fructose-6-phosphate transaminase (isomerizing) | L-glutamine + β-D-fructofuranose 6-phosphate <-> D-glucosamine 6-phosphate + L-glutamate | cytosol | - | EC042_4115 | -
UDP-N-acetylglucosamine diphosphorylase/glucosamine-1-phosphate N-acetyltransferase | UTP + H+ + N-acetyl-α-D-glucosamine 1-phosphate -> UDP-N-acetyl-α-D-glucosamine + diphosphate | cytosol | - | EC042_4116 | -

Genes: EC042_2607, EC042_4115, EC042_4116, EC042_4395

Subsystem: UDP-N-acetyl-D-glucosamine biosynthesis II